Leucine Fermentation in an organism or community that the file does not name
Subsystem of M14_S347.asm1 (Gibbons-Lab/2023_cdiff_venturelli), a genome-scale metabolic model of an organism or community that the file does not name. It holds 5 reactions and 6 genes.
The model file names no subsystems; reactions are grouped by the subsystem or pathway that their identifiers have in BiGG, VMH, KEGG or MetaCyc, so a group may be only a fragment of its pathway.

1. H2CPD
   4-Methyl-2-oxopentanoate + 2 H+ + NADH => (R)-2-hydroxyisocaproate + NAD+  (cytosol)
   Genes: M14_S347_k141_225_12

2. H2CT
   CoA + (R)-2-hydroxyisocaproate => (R)-2-hydroxyisocaproyl-CoA + H2O  (cytosol)
   Genes: M14_S347_k141_225_11

3. H2CD
   (R)-2-hydroxyisocaproyl-CoA + H+ => H2O + 2-Isocaprenoyl-CoA  (cytosol)
   Genes: M14_S347_k141_225_10 and M14_S347_k141_225_8 and M14_S347_k141_225_9

4. L2OA
   H+ + 2-Isocaprenoyl-CoA + NADH => 2-Isocaproyl-CoA + NAD+  (cytosol)
   Genes: M14_S347_k141_225_7

5. ICCT
   H2O + 2-Isocaproyl-CoA => CoA + H+ + Isocaproate  (cytosol)
   Genes: M14_S347_k141_225_11

Genes: M14_S347_k141_225_10, M14_S347_k141_225_8, M14_S347_k141_225_9, M14_S347_k141_225_12, M14_S347_k141_225_11, M14_S347_k141_225_7